One subsystem of Flavobacterium_sp_S21_bc17_testmultiplegenomes (TheMEMOLab/SalmonMicrobialGenomeAtlas_SMGA), a genome-scale metabolic model of an organism or community that the file does not name: 3 reactions and 4 genes.

reaction | equation | compartment | EC | gene rule | PMID
NG,NG-Dimethyl-L-arginine dimethylamidohydrolase | NG,NG-Dimethyl-L-arginine + H2O ⇌ L-citrulline + Dimethylamine | cytosol | - | Flavobacterium_sp._S21_bc17__testmultiplegenomes.RAST.CDS.432 | -
NADPH protein-disulfide oxidoreductase | NADP+ + Protein dithiol ⇌ H+ + NADPH + Protein disulfide | cytosol | - | Flavobacterium_sp._S21_bc17__testmultiplegenomes.RAST.CDS.2253 | -
Peptide-methionine thioredoxin-disulfide S-oxidoreductase | H2O + Peptide-L-methionine + Oxidized thioredoxin ⇌ Peptide-L-methionine (R)-S-oxide + Reduced thioredoxin | cytosol | - | Flavobacterium_sp._S21_bc17__testmultiplegenomes.RAST.CDS.1076 or Flavobacterium_sp._S21_bc17__testmultiplegenomes.RAST.CDS.2004 | -

Subsystem: Others